One subsystem of Francisella tularensis subsp. tularensis Schu 4 SEED model (ModelSEED/ProjectNotebooks), a genome-scale metabolic model of Francisella tularensis subsp. tularensis SCHU S4: 3 reactions and 2 genes.

- Acetyl-CoA + D-Glucosamine1-phosphate => CoA + H+ + N-Acetyl-D-glucosamine1-phosphate in the cytosol. Acetyl-CoA:D-glucosamine-1-phosphate N-acetyltransferase (EC 2.3.1.157), encoded by peg.934.
- UTP + N-Acetyl-D-glucosamine1-phosphate <=> PPi + UDP-N-acetylglucosamine in the cytosol. UTP:N-acetyl-alpha-D-glucosamine-1-phosphate uridylyltransferase (EC 2.7.7.23), encoded by peg.934.
- D-Glucosamine1-phosphate <=> D-Glucosamine phosphate in the cytosol. D-Glucosamine 1-phosphate 1,6-phosphomutase (EC 5.4.2.10), encoded by peg.480.

Subsystem: Sialic Acid Metabolism